# Phosphatidylcholine Biosynthesis PC(10:0/16:1(11Z)) (SMP0002554, PW002824)

Organism: Saccharomyces cerevisiae
Category: Metabolite Pathway / Metabolic

## Description
Phosphatidyl ethanolamine reacts with S-adenosylmethionine through a phosphatdylethanolamine N-methyltransferase resulting in the release of hydrogen ion and S-adenosylhomocysteine an a PE-NMe. The PE-NMe reacts with S'-adenosylmethionine through a phosphotidyl-N-methylethanolamine N-methyltransferase resulting in the release of hydrogen ion, s-adenosylhomocysteine and PE-NMe2. The PE-NMe2 reacts with s-adenosylmethionine through a phosphotidyl-N-methylethanolamine N-methyltransferase resuilting in the release of hydrogen ion, s-adenosylhomocysteine and PC

## Steps
1. PE(10:0/16:1(11Z)) + S-Adenosylmethionine => S-Adenosylhomocysteine + PE-NMe(10:0/16:1(11Z)) + Hydrogen Ion; catalyst: Phosphatidylethanolamine N-methyltransferase (CHO2); EC 2.1.1.17
2. PE-NMe(10:0/16:1(11Z)) + S-Adenosylmethionine => PE-NMe2(10:0/16:1(11Z)) + S-Adenosylhomocysteine + Hydrogen Ion; catalyst: Phosphatidyl-N-methylethanolamine N-methyltransferase (OPI3); EC 2.1.1.17,2.1.1.71
3. PE-NMe2(10:0/16:1(11Z)) + S-Adenosylmethionine => S-Adenosylhomocysteine + PC(10:0/16:1(11Z)) + Hydrogen Ion; catalyst: Phosphatidyl-N-methylethanolamine N-methyltransferase (OPI3)

## Proteins
Phosphatidyl-N-methylethanolamine N-methyltransferase (OPI3, P05375); Phosphatidylethanolamine N-methyltransferase (CHO2, P05374)

## Metabolites
Hydrogen Ion; PC(10:0/16:1(11Z)); PE(10:0/16:1(11Z)); PE-NMe(10:0/16:1(11Z)); PE-NMe2(10:0/16:1(11Z)); S-Adenosylhomocysteine; S-Adenosylmethionine

## References
PMID 20656373, PMID 11115895, PMID 16246068, PMID 8585325, PMID 2445736, PMID 9169869, PMID 8840504, PMID 8641269